Gut microbiome atlas model msp_0084: Thiamine metabolism
Organism: Prevotella sp. RUG457 & sp. RUG782 & sp. CAG:386 (metagenomic species pangenome msp_0084)
10 reactions.
The model file names no subsystems; reactions are grouped by the subsystem or pathway that their identifiers have in BiGG, VMH, KEGG or MetaCyc, so a group may be only a fragment of its pathway.

- ATP + Toxopyrimidine -> ADP + 4-Amino-5-phosphomethyl-2-methylpyrimidine in the cytosol. ATP:4-amino-5-hydroxymethyl-2-methylpyrimidine 5-phosphotransferase (EC 2.7.1.49), no gene assigned.
- ATP + 4-Amino-5-phosphomethyl-2-methylpyrimidine <-> ADP + 4-Amino-2-methyl-5-diphosphomethylpyrimidine in the cytosol. ATP:4-amino-2-methyl-5-phosphomethylpyrimidine phosphotransferase (EC 2.7.4.7), no gene assigned.
- H+ + 4-Methyl-5--2-phosphoethyl-thiazole + 4-Amino-2-methyl-5-diphosphomethylpyrimidine <-> PPi + Thiamine phosphate in the cytosol. 2-Methyl-4-amino-5-hydroxymethylpyrimidine-diphosphate:4-methyl-5- (EC 2.5.1.3), no gene assigned.
- ATP + Thiamine phosphate <-> ADP + TPP in the cytosol. ATP:thiamin-phosphate phosphotransferase (EC 2.7.4.16), no gene assigned.
- H2O + TPP -> Phosphate + H+ + Thiamine phosphate in the cytosol. Thiamin diphosphate phosphohydrolase (EC 3.6.1.15), no gene assigned.
- H2O + Thiamine phosphate -> Phosphate + H+ + Thiamin in the cytosol. thiamin phosphatase, extracellular (EC 3.1.3.-, 3.1.3.2), no gene assigned.
- ATP + Thiamin -> AMP + TPP in the cytosol. ATP:thiamin pyrophosphotransferase (EC 2.7.6.2), no gene assigned.
- ATP + TPP <-> ADP + Thiamin triphosphate in the cytosol. ATP:thiamin pyrophosphotransferase (EC 2.7.4.15, 2.7.6.2), no gene assigned.
- Pyruvate + H+ + Glyceraldehyde3-phosphate -> CO2 + 1-deoxy-D-xylulose5-phosphate in the cytosol. 1-Deoxy-D-xylulose-5-phosphate pyruvate-lyase (carboxylating) (EC 2.2.1.7), no gene assigned.
- L-Cysteine + C15811 <-> L-Alanine + C15812 in the cytosol. L-cysteine:[ThiI] sulfurtransferase (EC 2.8.1.7), no gene assigned.